Pathway: Porphyrin metabolism - Chlamydia abortus S26/3
KEGG pathway cab00860
Organism: Chlamydia abortus S26/3 (Prokaryotes > Bacteria > Chlamydiota > Chlamydia)
Projected from a reference pathway through KEGG orthologs, so not all of it need apply to this organism.
Class: Metabolism > Metabolism of cofactors and vitamins

[Heme biosynthesis, plants and bacteria, glutamate => heme (module M00121, complete in this genome)]
1) L-Glutamate => L-Glutamyl-tRNA(Glu). tRNA(Glu) + L-Glutamate + ATP <=> L-Glutamyl-tRNA(Glu) + Diphosphate + AMP (R05578, EC 6.1.1.17). Catalysed by glutamyl-tRNA synthetase: gltX (CAB179).
2) L-Glutamyl-tRNA(Glu) => (S)-4-Amino-5-oxopentanoate. L-Glutamyl-tRNA(Glu) + NADPH + H+ <=> (S)-4-Amino-5-oxopentanoate + tRNA(Glu) + NADP+ (R04109, EC 1.2.1.70). Catalysed by glutamyl-tRNA reductase: CAB028.
3) (S)-4-Amino-5-oxopentanoate => 5-Aminolevulinate. 5-Aminolevulinate <=> (S)-4-Amino-5-oxopentanoate (R02272, EC 5.4.3.8). Catalysed by glutamate-1-semialdehyde 2,1-aminomutase: hemL (CAB603).
4) 5-Aminolevulinate => Porphobilinogen. 2 5-Aminolevulinate <=> Porphobilinogen + 2 H2O (R00036, EC 4.2.1.24). Catalysed by porphobilinogen synthase: hemB (CAB001).
5) Porphobilinogen => Hydroxymethylbilane. 4 Porphobilinogen + H2O <=> Hydroxymethylbilane + 4 Ammonia (R00084, EC 2.5.1.61). Catalysed by hydroxymethylbilane synthase: CAB332.
6) Hydroxymethylbilane => Uroporphyrinogen III. Hydroxymethylbilane <=> Uroporphyrinogen III + H2O (R03165, EC 4.2.1.75). Catalysed by uroporphyrinogen-III synthase: CAB219.
7) Uroporphyrinogen III => Coproporphyrinogen III. Uroporphyrinogen III <=> Coproporphyrinogen III + 4 CO2 (R03197, EC 4.1.1.37). Catalysed by uroporphyrinogen decarboxylase: CAB844.
8) Coproporphyrinogen III => Protoporphyrinogen IX. Coproporphyrinogen III + 2 S-Adenosyl-L-methionine <=> Protoporphyrinogen IX + 2 CO2 + 2 L-Methionine + 2 5'-Deoxyadenosine (R06895, EC 1.3.98.3). Catalysed by oxygen-independent coproporphyrinogen III oxidase: CAB845.
9) Protoporphyrinogen IX => Protoporphyrin. Protoporphyrinogen IX + 3 Oxygen <=> Protoporphyrin + 3 Hydrogen peroxide (R03222, EC 1.3.3.4). Catalysed by protoporphyrinogen/coproporphyrinogen III oxidase: CAB846.
10) Protoporphyrin => Heme. Protoporphyrin + Fe2+ <=> Heme + 2 H+ (R00310, EC 4.98.1.1). Catalysed by protoporphyrin/coproporphyrin ferrochelatase: hemH (CAB136).

[Heme biosynthesis, bacteria, glutamyl-tRNA => coproporphyrin III => heme (module M00926, partly present)]
1) L-Glutamyl-tRNA(Glu) => (S)-4-Amino-5-oxopentanoate. Reaction R04109 (CAB028), as in step 2 of module M00121.
2) (S)-4-Amino-5-oxopentanoate => 5-Aminolevulinate. Reaction R02272 (hemL), as in step 3 of module M00121.
3) 5-Aminolevulinate => Porphobilinogen. Reaction R00036 (hemB), as in step 4 of module M00121.
4) Porphobilinogen => Hydroxymethylbilane. Reaction R00084 (CAB332), as in step 5 of module M00121.
5) Hydroxymethylbilane => Uroporphyrinogen III. Reaction R03165 (CAB219), as in step 6 of module M00121.
6) Uroporphyrinogen III => Coproporphyrinogen III. Reaction R03197 (CAB844), as in step 7 of module M00121.
7) Coproporphyrinogen III => Coproporphyrin III. Coproporphyrinogen III + 3 Oxygen <=> Coproporphyrin III + 3 Hydrogen peroxide (R04178, EC 1.3.3.15). Catalysed by protoporphyrinogen/coproporphyrinogen III oxidase: CAB846.
8) Coproporphyrin III => Fe-coproporphyrin III. Fe-coproporphyrin III + 2 H+ <=> Coproporphyrin III + Fe2+ (R11329, EC 4.99.1.9). Catalysed by protoporphyrin/coproporphyrin ferrochelatase: hemH.
9) Fe-coproporphyrin III => Heme. Reaction R11522. No gene is listed for this step.

[Further reactions]
  Uroporphyrinogen I => Coproporphyrinogen I. Uroporphyrinogen I <=> Coproporphyrinogen I + 4 CO2 (R04972, EC 4.1.1.37). Catalysed by uroporphyrinogen decarboxylase: CAB844.

[Modules complete in this genome]
  Heme biosynthesis, plants and bacteria, glutamate => heme (M00121)
